One subsystem of 699034.5.definedminimal (emmamglass/reconstructor), a genome-scale metabolic model of an organism or community that the file does not name: 22 reactions and 24 genes.
The model file names no subsystems; reactions are grouped by the subsystem or pathway that their identifiers have in BiGG, VMH, KEGG or MetaCyc, so a group may be only a fragment of its pathway.
Identifiers like cdc:CD196_1325 are KEGG genes, often of other species, which seem to stand in for this genome's matching genes.

1. Dahpsyn-Rxn.N, EC 2.5.1.54, 4.1.2.15
   Phosphoenolpyruvate + H2O + D-Erythrose4-phosphate -> DAHP + Phosphate  (cytosol)
   Genes: cdc:CD196_1325 or cdc:CD196_1752

2. 3-Dehydroquinate-Synthase-Rxn.D, EC 4.2.3.4
   DAHP -> 5-Dehydroquinate + Phosphate  (cytosol)
   Genes: cdf:CD630_18330

3. 3-DEHYDROQUINATE-DEHYDRATASE-RXN, EC 4.2.1.10
   5-Dehydroquinate <-> H2O + 3-Dehydroshikimate  (cytosol)
   Genes: cdc:CD196_2081

4. Shikimate 5-Dehydrogenase, EC 1.1.1.25, 1.1.1.282
   NADP + Shikimate <-> 3-Dehydroshikimate + NADPH + H+  (cytosol)
   Genes: cdc:CD196_1757 or fpla:A4U99_01790 or ptp:RCA23_c30470 or cdc:CD196_2549

5. shikimate:NAD+ 3-oxidoreductase, EC 1.1.1.-, 1.1.1.282
   NAD + Shikimate <-> NADH + H+ + 3-Dehydroshikimate  (cytosol)
   Genes: cdc:CD196_2549

6. L-quinate:NADP+ 3-oxidoreductase, EC 1.1.1.282
   Quinate + NADP <-> NADPH + H+ + 5-Dehydroquinate  (cytosol)
   Genes: cdc:CD196_2549

7. L-Quinate:Nad+ 3-Oxidoreductase, EC 1.1.1.24, 1.1.1.282
   Quinate + NAD <-> 5-Dehydroquinate + NADH + H+  (cytosol)
   Genes: cdc:CD196_2549

8. L-Arogenate hydro-lyase (decarboxylating), EC 4.2.1.51, 4.2.1.91
   Pretyrosine + H+ -> H2O + CO2 + L-Phenylalanine  (cytosol)
   Genes: spt:SPA1000 or alq:C7Y71_000395 or dho:Dia5BBH33_14200 or cdc:CD196_1756 or fva:FV113G1_16900 or lne:FZC33_18180

9. L-arogenate:2-oxoglutarate aminotransferase, EC 2.6.1.57, 2.6.1.78
   Oxaloacetate + Pretyrosine <-> L-Aspartate + Prephenate  (cytosol)
   Genes: cdc:CD196_2223 or mdv:C5Q96_00430

10. Prephenate Dehydratase, EC 4.2.1.51, 4.2.1.91
   Prephenate + H+ -> H2O + CO2 + Phenylpyruvate  (cytosol)
   Genes: spt:SPA1000 or alq:C7Y71_000395 or dho:Dia5BBH33_14200 or cdc:CD196_1756 or fva:FV113G1_16900 or lne:FZC33_18180

11. Prephenate Dehydrogenase, EC 1.3.1.12
   NAD + Prephenate -> NADH + CO2 + p-hydroxyphenylpyruvate  (cytosol)
   Genes: cdf:CD630_18390

12. ATP:shikimate 3-phosphotransferase, EC 2.7.1.71
   Shikimate + ATP <-> 3-phosphoshikimate + ADP + H+  (cytosol)
   Genes: cdf:CD630_18380

13. 3-Phosphoshikimate 1-Carboxyvinyltransferase, EC 2.5.1.19
   Phosphoenolpyruvate + 3-phosphoshikimate -> 5-O--1-Carboxyvinyl-3-phosphoshikimate + Phosphate  (cytosol)
   Genes: cdc:CD196_1754

14. Chorismate Synthase, EC 4.2.3.5
   5-O--1-Carboxyvinyl-3-phosphoshikimate -> Phosphate + Chorismate  (cytosol)
   Genes: cdc:CD196_1755

15. Chorismate Mutase, EC 5.4.99.5
   Chorismate -> Prephenate  (cytosol)
   Genes: cdc:CD196_1756

16. ANS, EC 4.1.3.27
   L-Glutamine + Chorismate -> Pyruvate + L-Glutamate + H+ + Anthranilate  (cytosol)
   Genes: sen:SACE_5354 or bba:Bd0234

17. ANPRT, EC 2.4.2.18
   Anthranilate + PRPP -> N-5-phosphoribosyl-anthranilate + PPi + H+  (cytosol)
   Genes: daa:AKL17_1428

18. N-(5-Phospho-beta-D-ribosyl)anthranilate ketol-isomerase, EC 5.3.1.24
   N-5-phosphoribosyl-anthranilate <-> 1-(2-carboxyphenylamino)-1-deoxyribulose 5-phosphate  (cytosol)

19. 1-(2-Carboxyphenylamino)-1-Deoxy-D-Ribulose-5-Phosphate Carboxy-Lyase(Cyclizing), EC 4.1.1.48
   1-(2-carboxyphenylamino)-1-deoxyribulose 5-phosphate + H+ -> H2O + CO2 + Indoleglycerol phosphate  (cytosol)

20. (1S,2R)-1-C-(Indol-3-Yl)Glycerol 3-Phosphate D-Glyceraldehyde-3-Phosphate-Lyase, EC 4.1.2.8, 4.2.1.20
   Indoleglycerol phosphate <-> indol + Glyceraldehyde3-phosphate  (cytosol)
   Genes: cst:CLOST_1979

21. L-Serine hydro-lyase (adding indoleglycerol-phosphate), EC 4.2.1.122, 4.2.1.20
   L-Serine + indol -> L-Tryptophan + H2O  (cytosol)
   Genes: cst:CLOST_1979

22. Chorismate Pyruvate-Lyase (Amino-Accepting; Anthranilate-Forming), EC 4.1.3.27
   NH3 + Chorismate -> H2O + Pyruvate + H+ + Anthranilate  (cytosol)
   Genes: sen:SACE_5354 or bba:Bd0234

Subsystem: Phenylalanine, tyrosine and tryptophan biosynthesis